Andres (Talon-Jost/SynCom): UTP and CTP de novo biosynthesis
Organism: an organism or community that the file does not name
17 reactions and 4 genes.

- ATP + 2'-Deoxy-5-hydroxymethylcytidine-5'-diphosphate ⇌ ADP + 2'-Deoxy-5-hydroxymethylcytidine-5'-triphosphate in the cytosol. ATP:2'-deoxy-5-hydroxymethylcytidine-5'-diphosphate phosphotransferase (EC 2.7.4.6), encoded by gnl_DSMZ_unitig_0_quiver_consensus_5731368_5730946.
- ATP + UDP ⇌ ADP + UTP in the cytosol. ATP:UDP phosphotransferase (EC 2.7.4.6), encoded by gnl_DSMZ_unitig_0_quiver_consensus_5731368_5730946.
- NH3 + ATP + UTP → Phosphate + 2 H+ + ADP + CTP in the cytosol. UTP:ammonia ligase(ADP-forming) (EC 6.3.4.2), encoded by gnl_DSMZ_unitig_0_quiver_consensus_1347270_1348892.
- ATP + CDP ⇌ ADP + CTP in the cytosol. ATP:CDP phosphotransferase (EC 2.7.4.6), encoded by gnl_DSMZ_unitig_0_quiver_consensus_5731368_5730946.
- H2O + ATP + L-Glutamine + UTP → Phosphate + 2 H+ + ADP + L-Glutamate + CTP in the cytosol. UTP:L-glutamine amido-ligase (ADP-forming) (EC 6.3.4.2), encoded by gnl_DSMZ_unitig_0_quiver_consensus_1347270_1348892.
- H+ + ATP + UMP ⇌ ADP + UDP in the cytosol. ATP:UMP phosphotransferase (EC 2.7.4.22, 2.7.4.14, 2.7.4.5), encoded by gnl_DSMZ_unitig_0_quiver_consensus_1328120_1328827.
- ATP + GDP ⇌ ADP + GTP in the cytosol. ATP:GDP phosphotransferase (EC 2.7.4.6), encoded by gnl_DSMZ_unitig_0_quiver_consensus_5731368_5730946.
- ATP + NDP ⇌ ADP + NTP in the cytosol. ATP:nucleoside-diphosphate phosphotransferase (EC 2.7.4.6), encoded by gnl_DSMZ_unitig_0_quiver_consensus_5731368_5730946.
- H+ + ATP + CMP → ADP + CDP in the cytosol. ATP:CMP phosphotransferase (EC 2.7.4.22, 2.7.4.14, 2.7.4.5), encoded by gnl_DSMZ_unitig_0_quiver_consensus_1328120_1328827 or gnl_DSMZ_unitig_0_quiver_consensus_4972351_4971695.
- ATP + IDP ⇌ ADP + ITP in the cytosol. ATP:IDP phosphotransferase (EC 2.7.4.6), encoded by gnl_DSMZ_unitig_0_quiver_consensus_5731368_5730946.
- ATP + dADP ⇌ ADP + dATP in the cytosol. ATP:dADP phosphotransferase (EC 2.7.4.6), encoded by gnl_DSMZ_unitig_0_quiver_consensus_5731368_5730946.
- H+ + ATP + dCMP ⇌ ADP + dCDP in the cytosol. ATP:dCMP phosphotransferase (EC 2.7.4.22, 2.7.4.14, 2.7.4.5), encoded by gnl_DSMZ_unitig_0_quiver_consensus_1328120_1328827 or gnl_DSMZ_unitig_0_quiver_consensus_4972351_4971695.
- ATP + dCDP ⇌ ADP + dCTP in the cytosol. ATP:dCDP phosphotransferase (EC 2.7.4.6), encoded by gnl_DSMZ_unitig_0_quiver_consensus_5731368_5730946.
- ATP + dGDP ⇌ ADP + dGTP in the cytosol. ATP:dGDP phosphotransferase (EC 2.7.4.6), encoded by gnl_DSMZ_unitig_0_quiver_consensus_5731368_5730946.
- ATP + dTDP ⇌ ADP + TTP in the cytosol. ATP:dTDP phosphotransferase (EC 2.7.4.6), encoded by gnl_DSMZ_unitig_0_quiver_consensus_5731368_5730946.
- ATP + dUDP ⇌ ADP + dUTP in the cytosol. ATP:dUDP phosphotransferase (EC 2.7.4.6), encoded by gnl_DSMZ_unitig_0_quiver_consensus_5731368_5730946.
- ATP + dIDP ⇌ ADP + dITP in the cytosol. ATP:dIDP phosphotransferase (EC 2.7.4.6), encoded by gnl_DSMZ_unitig_0_quiver_consensus_5731368_5730946.

Genes: gnl_DSMZ_unitig_0_quiver_consensus_5731368_5730946, gnl_DSMZ_unitig_0_quiver_consensus_1328120_1328827, gnl_DSMZ_unitig_0_quiver_consensus_4972351_4971695, gnl_DSMZ_unitig_0_quiver_consensus_1347270_1348892